One subsystem of AGORA2 Acinetobacter haemolyticus CIP 64 3, a genome-scale metabolic model of Acinetobacter haemolyticus CIP 64 3, version 2.01: 269 reactions (part 2 of 2).

134. hexanesulfonate transport via ABC system, periplasmatic
   ATP [cytosol] + Water [cytosol] + hexanesulfonate [periplasm] → ADP [cytosol] + proton [cytosol] + hexanesulfonate [cytosol] + hydrogenphosphate [cytosol]

135. Mercury (Hg+2) ABC transporter, periplasmatic
   ATP [cytosol] + Water [cytosol] + Hg2+ [cytosol] → ADP [cytosol] + proton [cytosol] + Hg2+ [periplasm] + hydrogenphosphate [cytosol]

136. Hg2+ diffusion extracellular to periplasm
   Hg2+ [extracellular space] ⇌ Hg2+ [periplasm]

137. L-histidine diffusion extracellular to periplasm
   L-histidine [extracellular space] ⇌ L-histidine [periplasm]

138. L-histidine reversible transport via proton symport, periplasmatic
   proton [periplasm] + L-histidine [periplasm] ⇌ proton [cytosol] + L-histidine [cytosol]

139. Hypoxanthine diffusion extracellular to periplasm
   Hypoxanthine [extracellular space] ⇌ Hypoxanthine [periplasm]

140. Hypoxanthine Transport, periplasmatic
   Hypoxanthine [periplasm] ⇌ Hypoxanthine [cytosol]

141. proton diffusion extracellular to periplasm
   proton [extracellular space] ⇌ proton [periplasm]

142. L-isoleucine diffusion extracellular to periplasm
   L-isoleucine [extracellular space] ⇌ L-isoleucine [periplasm]

143. L-isoleucine reversible transport via proton symport, periplasmatic
   proton [periplasm] + L-isoleucine [periplasm] ⇌ proton [cytosol] + L-isoleucine [cytosol]

144. Transport of L-Isoleucine  via Sodium Symport, periplasmatic
   L-isoleucine [periplasm] + Sodium [periplasm] → L-isoleucine [cytosol] + Sodium [cytosol]

145. Isethionic acid diffusion extracellular to periplasm
   Isethionic acid [extracellular space] ⇌ Isethionic acid [periplasm]

146. isethionate transport via ABC system, periplasmatic
   ATP [cytosol] + Water [cytosol] + Isethionic acid [periplasm] → ADP [cytosol] + proton [cytosol] + Isethionic acid [cytosol] + hydrogenphosphate [cytosol]

147. L-cysteate(1-) diffusion extracellular to periplasm
   L-cysteate(1-) [extracellular space] ⇌ L-cysteate(1-) [periplasm]

148. L-cysteate transport via ABC system, periplasmatic
   L-cysteate(1-) [periplasm] + ATP [cytosol] + Water [cytosol] → L-cysteate(1-) [cytosol] + ADP [cytosol] + proton [cytosol] + hydrogenphosphate [cytosol]

149. L-leucine diffusion extracellular to periplasm
   L-leucine [extracellular space] ⇌ L-leucine [periplasm]

150. L-leucine reversible transport via proton symport, periplasmatic
   proton [periplasm] + L-leucine [periplasm] ⇌ proton [cytosol] + L-leucine [cytosol]

151. Transport of L-Leucine via Sodium Symport, periplasmatic
   L-leucine [periplasm] + Sodium [periplasm] → L-leucine [cytosol] + Sodium [cytosol]

152. L-lysine diffusion extracellular to periplasm
   L-lysine [extracellular space] ⇌ L-lysine [periplasm]

153. L-lysine transport out via proton antiport (cytoplasm to extracellular), periplasmatic
   proton [periplasm] + L-lysine [cytosol] → proton [cytosol] + L-lysine [periplasm]

154. Maltose diffusion extracellular to periplasm
   Maltose [extracellular space] ⇌ Maltose [periplasm]

155. maltose transport via PEP:Pyr PTS, periplasmatic
   Maltose [periplasm] + Phosphoenolpyruvate [cytosol] → Maltose 6-phosphate [cytosol] + Pyruvate [cytosol]

156. (S)-malate(2-) diffusion extracellular to periplasm
   L-malate [extracellular space] ⇌ L-malate [periplasm]

157. na1[c]/malate symporter, periplasmatic
   L-malate [periplasm] + Sodium [periplasm] ⇌ L-malate [cytosol] + Sodium [cytosol]

158. L-malate reversible transport via proton symport, periplasmatic
   proton [periplasm] + L-malate [periplasm] ⇌ proton [cytosol] + L-malate [cytosol]

159. D-Mannose diffusion extracellular to periplasm
   D-Mannose [extracellular space] ⇌ D-Mannose [periplasm]

160. D-mannose transport via PEP:Pyr PTS, periplasmatic
   D-Mannose [periplasm] + Phosphoenolpyruvate [cytosol] → D-Mannose 6-phosphate [cytosol] + Pyruvate [cytosol]

161. methanol diffusion extracellular to periplasm
   methanol [extracellular space] ⇌ methanol [periplasm]

162. Methanol Diffusion, periplasmatic
   methanol [periplasm] ⇌ methanol [cytosol]

163. L-methionyl-L-alanine diffusion extracellular to periplasm
   L-methionyl-L-alanine [extracellular space] ⇌ L-methionyl-L-alanine [periplasm]

164. L-methionyl-L-alanine transport via ABC system, periplasmatic
   ATP [cytosol] + Water [cytosol] + L-methionyl-L-alanine [periplasm] → ADP [cytosol] + proton [cytosol] + L-methionyl-L-alanine [cytosol] + hydrogenphosphate [cytosol]

165. L-methionine-R-sulfoxide diffusion extracellular to periplasm
   L-methionine-R-sulfoxide [extracellular space] ⇌ L-methionine-R-sulfoxide [periplasm]

166. L-methionine R-oxide transport via ABC system, periplasmatic
   ATP [cytosol] + Water [cytosol] + L-methionine-R-sulfoxide [periplasm] → ADP [cytosol] + proton [cytosol] + L-methionine-R-sulfoxide [cytosol] + hydrogenphosphate [cytosol]

167. L-Methionine Sulfoxide diffusion extracellular to periplasm
   L-Methionine Sulfoxide [extracellular space] ⇌ L-Methionine Sulfoxide [periplasm]

168. L-methionine S-oxide transport via ABC system, periplasmatic
   ATP [cytosol] + Water [cytosol] + L-Methionine Sulfoxide [periplasm] → ADP [cytosol] + proton [cytosol] + L-Methionine Sulfoxide [cytosol] + hydrogenphosphate [cytosol]

169. D-Methionine diffusion extracellular to periplasm
   D-Methionine [extracellular space] ⇌ D-Methionine [periplasm]

170. D-methionine transport via ABC system, periplasmatic
   ATP [cytosol] + Water [cytosol] + D-Methionine [periplasm] → ADP [cytosol] + proton [cytosol] + D-Methionine [cytosol] + hydrogenphosphate [cytosol]

171. L-methionine diffusion extracellular to periplasm
   L-methionine [extracellular space] ⇌ L-methionine [periplasm]

172. L-methionine transport via ABC system, periplasmatic
   ATP [cytosol] + Water [cytosol] + L-methionine [periplasm] → ADP [cytosol] + proton [cytosol] + L-methionine [cytosol] + hydrogenphosphate [cytosol]

173. L-methionine reversible transport via proton symport, periplasmatic
   proton [periplasm] + L-methionine [periplasm] ⇌ proton [cytosol] + L-methionine [cytosol]

174. magnesium diffusion extracellular to periplasm
   magnesium [extracellular space] ⇌ magnesium [periplasm]

175. magnesium transport via ABC system, periplasmatic
   ATP [cytosol] + Water [cytosol] + magnesium [periplasm] → ADP [cytosol] + proton [cytosol] + magnesium [cytosol] + hydrogenphosphate [cytosol]

176. magnesium transport in/out via permease (no H+), periplasmatic
   magnesium [cytosol] ⇌ magnesium [periplasm]

177. Menaquinone Secretion/ Uptake (Menaquinone 8), periplasmatic
   Menaquinone 8 [cytosol] ⇌ Menaquinone 8 [periplasm]

178. Menaquinone 8 diffusion extracellular to periplasm
   Menaquinone 8 [extracellular space] ⇌ Menaquinone 8 [periplasm]

179. Mn2+ diffusion extracellular to periplasm
   Mn2+ [extracellular space] ⇌ Mn2+ [periplasm]

180. manganese transport in via proton symport, periplasmatic
   proton [periplasm] + Mn2+ [periplasm] → proton [cytosol] + Mn2+ [cytosol]

181. D-Mannitol diffusion extracellular to periplasm
   D-Mannitol [extracellular space] ⇌ D-Mannitol [periplasm]

182. mannitol transport via PEP:Pyr PTS, periplasmatic
   D-Mannitol [periplasm] + Phosphoenolpyruvate [cytosol] → D-Mannitol 1-phosphate [cytosol] + Pyruvate [cytosol]

183. 3-(n-Morpholino)Propanesulfonic Acid diffusion extracellular to periplasm
   3-(n-Morpholino)Propanesulfonic Acid [extracellular space] ⇌ 3-(n-Morpholino)Propanesulfonic Acid [periplasm]

184. MOPS transport via ABC system, periplasmatic
   ATP [cytosol] + Water [cytosol] + 3-(n-Morpholino)Propanesulfonic Acid [periplasm] → ADP [cytosol] + proton [cytosol] + 3-(n-Morpholino)Propanesulfonic Acid [cytosol] + hydrogenphosphate [cytosol]

185. methanesulfonate diffusion extracellular to periplasm
   methanesulfonate [extracellular space] ⇌ methanesulfonate [periplasm]

186. methanesulfonate transport via ABC system (periplasm), periplasmatic
   ATP [cytosol] + Water [cytosol] + methanesulfonate [periplasm] → ADP [cytosol] + proton [cytosol] + methanesulfonate [cytosol] + hydrogenphosphate [cytosol]

187. Sodium diffusion extracellular to periplasm
   Sodium [extracellular space] ⇌ Sodium [periplasm]

188. Nitrosochloramphenicol diffusion extracellular to periplasm
   Nitrosochloramphenicol [extracellular space] ⇌ Nitrosochloramphenicol [periplasm]

189. Nitrosochloramphenicol transport, reversible, hypothetical reaction, periplasmatic
   Nitrosochloramphenicol [periplasm] ⇌ Nitrosochloramphenicol [cytosol]

190. Transport of Ammonium ion, periplasmatic
   Ammonium [periplasm] ⇌ Ammonium [cytosol]

191. Ammonium diffusion extracellular to periplasm
   Ammonium [extracellular space] ⇌ Ammonium [periplasm]

192. Nitrite diffusion extracellular to periplasm
   Nitrite [extracellular space] ⇌ Nitrite [periplasm]

193. Nitrate diffusion extracellular to periplasm
   Nitrate [extracellular space] ⇌ Nitrate [periplasm]

194. nitrate transport via ABC system, periplasmatic, EC 3.6.3.26
   ATP [cytosol] + Water [cytosol] + Nitrate [periplasm] → ADP [cytosol] + proton [cytosol] + Nitrate [cytosol] + hydrogenphosphate [cytosol]

195. nitrate transport in via proton symport, periplasmatic
   proton [periplasm] + Nitrate [periplasm] → proton [cytosol] + Nitrate [cytosol]

196. nitrate transport in via nitrite antiport, periplasmatic
   Nitrite [cytosol] + Nitrate [periplasm] → Nitrite [periplasm] + Nitrate [cytosol]

197. Nitrazepam, Benzalin, Neozepam diffusion extracellular to periplasm
   Nitrazepam, Benzalin, Neozepam [extracellular space] ⇌ Nitrazepam, Benzalin, Neozepam [periplasm]

198. Nitrazepam transport, reversible, hypothetical reaction, periplasmatic
   Nitrazepam, Benzalin, Neozepam [periplasm] ⇌ Nitrazepam, Benzalin, Neozepam [cytosol]

199. O2 transport in via diffusion, periplasmatic
   O2 [periplasm] → O2 [cytosol]

200. O2 diffusion extracellular to periplasm
   O2 [extracellular space] ⇌ O2 [periplasm]

201. octadecanoate (n-C18:0) diffusion extracellular to periplasm
   octadecanoate (n-C18:0) [extracellular space] ⇌ octadecanoate (n-C18:0) [periplasm]

202. Octadecanoate transport via proton symport, periplasmatic
   proton [periplasm] + octadecanoate (n-C18:0) [periplasm] → proton [cytosol] + octadecanoate (n-C18:0) [cytosol]

203. Oxalate secretion by diffusion, periplasmatic
   oxalate(2-) [cytosol] → oxalate(2-) [periplasm]

204. oxalate(2-) diffusion extracellular to periplasm
   oxalate(2-) [extracellular space] ⇌ oxalate(2-) [periplasm]

205. Lead diffusion extracellular to periplasm
   Lead [extracellular space] ⇌ Lead [periplasm]

206. Lead (Pb+2) ABC transporter, periplasmatic
   ATP [cytosol] + Water [cytosol] + Lead [cytosol] → ADP [cytosol] + proton [cytosol] + Lead [periplasm] + hydrogenphosphate [cytosol]

207. Protoheme diffusion extracellular to periplasm
   Protoheme [extracellular space] ⇌ Protoheme [periplasm]

208. Heme transport via ABC system, periplasmatic
   ATP [cytosol] + Water [cytosol] + Protoheme [periplasm] → ADP [cytosol] + proton [cytosol] + Protoheme [cytosol] + hydrogenphosphate [cytosol]

209. L-phenylalanine diffusion extracellular to periplasm
   L-phenylalanine [extracellular space] ⇌ L-phenylalanine [periplasm]

210. L-phenylalanine transport via proton symport, periplasmatic
   proton [periplasm] + L-phenylalanine [periplasm] → proton [cytosol] + L-phenylalanine [cytosol]

211. Transport of L-Phenylalanine  via Diffusion, periplasmatic
   L-phenylalanine [periplasm] ⇌ L-phenylalanine [cytosol]

212. Pimelate diffusion extracellular to periplasm
   Pimelate [extracellular space] ⇌ Pimelate [periplasm]

213. pimelate transport via diffusion, reversible, periplasmatic
   Pimelate [periplasm] ⇌ Pimelate [cytosol]

214. phosphate transport via ABC system, periplasmatic
   ATP [cytosol] + Water [cytosol] + hydrogenphosphate [periplasm] → ADP [cytosol] + proton [cytosol] + 2 hydrogenphosphate [cytosol]

215. PIt6b irreversible, periplasmatic
   proton [periplasm] + hydrogenphosphate [periplasm] → proton [cytosol] + hydrogenphosphate [cytosol]

216. PIt7ir, periplasmatic
   3 Sodium [periplasm] + hydrogenphosphate [periplasm] → 3 Sodium [cytosol] + hydrogenphosphate [cytosol]

217. hydrogenphosphate diffusion extracellular to periplasm
   hydrogenphosphate [extracellular space] ⇌ hydrogenphosphate [periplasm]

218. (R)-Pantothenate diffusion extracellular to periplasm
   (R)-Pantothenate [extracellular space] ⇌ (R)-Pantothenate [periplasm]

219. Pantothenate sodium symporter, periplasmatic
   Sodium [periplasm] + (R)-Pantothenate [periplasm] → Sodium [cytosol] + (R)-Pantothenate [cytosol]

220. Diphosphate export via proton symport, periplasmatic
   proton [cytosol] + Diphosphate [cytosol] → proton [periplasm] + Diphosphate [periplasm]

221. Diphosphate diffusion extracellular to periplasm
   Diphosphate [extracellular space] ⇌ Diphosphate [periplasm]

222. L-proline diffusion extracellular to periplasm
   L-proline [extracellular space] ⇌ L-proline [periplasm]

223. L-proline transport via ABC system, periplasmatic
   ATP [cytosol] + Water [cytosol] + L-proline [periplasm] → ADP [cytosol] + proton [cytosol] + hydrogenphosphate [cytosol] + L-proline [cytosol]

224. proline transporter, periplasmatic
   Sodium [periplasm] + L-proline [periplasm] ⇌ Sodium [cytosol] + L-proline [cytosol]

225. R406 diffusion extracellular to periplasm
   R406 [extracellular space] ⇌ R406 [periplasm]

226. R788 (Fostamatinib) diffusion extracellular to periplasm
   R788 (Fostamatinib) [extracellular space] ⇌ R788 (Fostamatinib) [periplasm]

227. D-ribose diffusion extracellular to periplasm
   D-ribose [extracellular space] ⇌ D-ribose [periplasm]

228. D-ribose transport via ABC system, periplasmatic, EC 3.6.3.17
   ATP [cytosol] + Water [cytosol] + D-ribose [periplasm] → ADP [cytosol] + proton [cytosol] + hydrogenphosphate [cytosol] + D-ribose [cytosol]

229. D-ribose transport out via ABC system, periplasmatic
   ATP [cytosol] + Water [cytosol] + D-ribose [cytosol] → ADP [cytosol] + proton [cytosol] + hydrogenphosphate [cytosol] + D-ribose [periplasm]

230. Salicin diffusion extracellular to periplasm
   Salicin [extracellular space] ⇌ Salicin [periplasm]

231. salicin transport via PEP:Pyr PTS, periplasmatic
   Phosphoenolpyruvate [cytosol] + Salicin [periplasm] → Pyruvate [cytosol] + Salicin 6-phosphate [cytosol]

232. D-glucitol diffusion extracellular to periplasm
   D-glucitol [extracellular space] ⇌ D-glucitol [periplasm]

233. D sorbitol transport via PEPPyr PTS, periplasmatic
   Phosphoenolpyruvate [cytosol] + D-glucitol [periplasm] → Pyruvate [cytosol] + D-Sorbitol 6-phosphate [cytosol]

234. D-serine diffusion extracellular to periplasm
   D-serine [extracellular space] ⇌ D-serine [periplasm]

235. d_Serine transport via proton symport, periplasmatic
   proton [periplasm] + D-serine [periplasm] ⇌ proton [cytosol] + D-serine [cytosol]

236. L-serine diffusion extracellular to periplasm
   L-serine [extracellular space] ⇌ L-serine [periplasm]

237. L-serine reversible transport via proton symport, periplasmatic
   proton [periplasm] + L-serine [periplasm] ⇌ proton [cytosol] + L-serine [cytosol]

238. sulfate diffusion extracellular to periplasm
   sulfate [extracellular space] ⇌ sulfate [periplasm]

239. sulfate transport in via proton symport, periplasmatic
   proton [periplasm] + sulfate [periplasm] ⇌ proton [cytosol] + sulfate [cytosol]

240. sulfate transport via ABC system, periplasmatic, EC 3.6.3.25
   ATP [cytosol] + Water [cytosol] + sulfate [periplasm] → ADP [cytosol] + proton [cytosol] + hydrogenphosphate [cytosol] + sulfate [cytosol]

241. Spermidine diffusion extracellular to periplasm
   Spermidine [extracellular space] ⇌ Spermidine [periplasm]

242. spermidine transport via ABC system, periplasmatic, EC 3.6.3.31
   ATP [cytosol] + Water [cytosol] + Spermidine [periplasm] → ADP [cytosol] + proton [cytosol] + hydrogenphosphate [cytosol] + Spermidine [cytosol]

243. Succinate diffusion extracellular to periplasm
   Succinate [extracellular space] ⇌ Succinate [periplasm]

244. succinate transport via proton symport, periplasmatic
   proton [periplasm] + Succinate [periplasm] ⇌ proton [cytosol] + Succinate [cytosol]

245. Sucrose diffusion extracellular to periplasm
   Sucrose [extracellular space] ⇌ Sucrose [periplasm]

246. sucrose transport via PEP:Pyr PTS, periplasmatic
   Phosphoenolpyruvate [cytosol] + Sucrose [periplasm] → Pyruvate [cytosol] + Sucrose 6-phosphate [cytosol]

247. sulfoacetate diffusion extracellular to periplasm
   sulfoacetate [extracellular space] ⇌ sulfoacetate [periplasm]

248. sulfoacetate transport via ABC system, periplasmatic
   ATP [cytosol] + Water [cytosol] + sulfoacetate [periplasm] → ADP [cytosol] + proton [cytosol] + hydrogenphosphate [cytosol] + sulfoacetate [cytosol]

249. Taurine diffusion extracellular to periplasm
   Taurine [extracellular space] ⇌ Taurine [periplasm]

250. taurine transport via ABC system, periplasmatic, EC 3.6.3.36
   ATP [cytosol] + Water [cytosol] + Taurine [periplasm] → ADP [cytosol] + proton [cytosol] + hydrogenphosphate [cytosol] + Taurine [cytosol]

251. Thiamin diffusion extracellular to periplasm
   Thiamin [extracellular space] ⇌ Thiamin [periplasm]

252. thiamine transport via ABC system, periplasmatic
   ATP [cytosol] + Water [cytosol] + Thiamin [periplasm] → ADP [cytosol] + proton [cytosol] + hydrogenphosphate [cytosol] + Thiamin [cytosol]

253. Trehalose diffusion extracellular to periplasm
   Trehalose [extracellular space] ⇌ Trehalose [periplasm]

254. trehalose transport via PEP:Pyr PTS, periplasmatic, EC 2.7.1.69
   Phosphoenolpyruvate [cytosol] + Trehalose [periplasm] → Pyruvate [cytosol] + alpha,alpha-Trehalose 6-phosphate [cytosol]

255. L-tryptophan diffusion extracellular to periplasm
   L-tryptophan [extracellular space] ⇌ L-tryptophan [periplasm]

256. L-tryptophan reversible transport via proton symport, periplasmatic
   proton [periplasm] + L-tryptophan [periplasm] ⇌ proton [cytosol] + L-tryptophan [cytosol]

257. thiosulfate(2-) diffusion extracellular to periplasm
   thiosulfate(2-) [extracellular space] ⇌ thiosulfate(2-) [periplasm]

258. thiosulfate transport via ABC system, periplasmatic, EC 3.6.3.25
   ATP [cytosol] + Water [cytosol] + thiosulfate(2-) [periplasm] → ADP [cytosol] + proton [cytosol] + hydrogenphosphate [cytosol] + thiosulfate(2-) [cytosol]

259. tetradecanoate (n-C14:0) diffusion extracellular to periplasm
   tetradecanoate (n-C14:0) [extracellular space] ⇌ tetradecanoate (n-C14:0) [periplasm]

260. Tetradecanoate transport via proton symport, periplasmatic
   proton [periplasm] + tetradecanoate (n-C14:0) [periplasm] → proton [cytosol] + tetradecanoate (n-C14:0) [cytosol]

261. L-tyrosine diffusion extracellular to periplasm
   L-tyrosine [extracellular space] ⇌ L-tyrosine [periplasm]

262. L-tyrosine reversible transport via proton symport, periplasmatic
   proton [periplasm] + L-tyrosine [periplasm] ⇌ proton [cytosol] + L-tyrosine [cytosol]

263. uracil diffusion extracellular to periplasm
   uracil [extracellular space] ⇌ uracil [periplasm]

264. uracil transport in via proton symport, periplasmatic
   proton [periplasm] + uracil [periplasm] → proton [cytosol] + uracil [cytosol]

265. L-valine diffusion extracellular to periplasm
   L-valine [extracellular space] ⇌ L-valine [periplasm]

266. L-valine reversible transport via proton symport, periplasmatic
   proton [periplasm] + L-valine [periplasm] ⇌ proton [cytosol] + L-valine [cytosol]

267. L-Valine Transport in via Sodium Symport, periplasmatic
   Sodium [periplasm] + L-valine [periplasm] → Sodium [cytosol] + L-valine [cytosol]

268. Xanthine diffusion extracellular to periplasm
   Xanthine [extracellular space] ⇌ Xanthine [periplasm]

269. xanthine transport in via proton symport, periplasmatic
   proton [periplasm] + Xanthine [periplasm] ⇌ proton [cytosol] + Xanthine [cytosol]

Subsystem: Transport, periplasmatic